Aminosugar Metabolism in Mus musculus
Subsystem of RAW264_7_v2 (chebaleksandr/MACROPHAGE_BI_2018), a genome-scale metabolic model of Mus musculus. It holds 6 reactions and 9 genes.

1. N-acetylglucosamine kinase (ACGAMK), EC 2.7.1.59
   N-Acetyl-D-glucosamine + ATP → N-Acetyl-D-glucosamine 6-phosphate + ADP + H+  (cytoplasm)
   Genes: Nagk

2. Phosphoacetylglucosamine mutase (ACGAMPM), EC 5.4.2.3
   N-Acetyl-D-glucosamine 6-phosphate ⇌ N-Acetyl-D-glucosamine 1-phosphate  (cytoplasm)
   Genes: Pgm3

3. UDP-N-acetylglucosamine diphosphorylase (UAGDP), EC 2.7.7.23
   N-Acetyl-D-glucosamine 1-phosphate + H+ + UTP → Diphosphate + UDP-N-acetyl-D-glucosamine  (cytoplasm)
   Genes: (Uap1) or (Uap1l1)

4. ACGAM6PSi
   Acetyl-CoA + D-Glucosamine 6-phosphate → N-Acetyl-D-glucosamine 6-phosphate + Coenzyme A + H+  (cytoplasm)
   Genes: Gnpnat1

5. Glucosamine-6-phosphate deaminase (G6PDA), EC 3.5.99.6
   D-Glucosamine 6-phosphate + H2O → D-Fructose 6-phosphate + Ammonium  (cytoplasm)
   Genes: (Gnpda2) or (Gnpda1)

6. Glutamine-fructose-6-phosphate transaminase (GF6PTA), EC 2.6.1.16
   D-Fructose 6-phosphate + L-Glutamine → D-Glucosamine 6-phosphate + L-Glutamate  (cytoplasm)
   Genes: (Gfpt1) or (Gfpt2)